One subsystem of 478749.18 (emmamglass/ProbioticsAndWomensHealth), a genome-scale metabolic model of Marvinbryantia formatexigens DSM 14469: 3 reactions and 5 genes.
The model file names no subsystems; reactions are grouped by the subsystem or pathway that their identifiers have in BiGG, VMH, KEGG or MetaCyc, so a group may be only a fragment of its pathway.
Gene identifiers with a prefix, such as tci:A7K98_06405, appear to be sequence matches in KEGG and can belong to other species.

- S-Adenosyl-L-methionine + Malonyl-CoA ⇌ Malonyl-CoA methyl ester + S-Adenosyl-homocysteine in the cytosol. S-Adenosyl-L-Methionine:Malonyl-Coa O-Methyltransferase (EC 2.1.1.197), encoded by tci:A7K98_06405 or bby:CY96_19670.
- BIOT + ATP → Biotinyl-5-AMP + PPi in the cytosol. Biotin:CoA ligase (AMP-forming) (EC 6.2.1.11, 6.3.4.10, 6.3.4.11), encoded by teu:TEU_08070 or rgn:RGna_12860 or wci:WS105_0555.
- Apo-[carboxylase] + Biotinyl-5-AMP ⇌ AMP + 2 H+ + Holo-[carboxylase] in the cytosol. Biotinyl-5'-AMP:apo-[carboxylase] ligase (AMP-forming) (EC 6.3.4.10, 6.3.4.11, 6.3.4.15), encoded by teu:TEU_08070 or rgn:RGna_12860 or wci:WS105_0555.

Subsystem: Biotin metabolism